Path2Models BMID000000141619: Glycolysis / Gluconeogenesis
Organism: Amycolicicoccus subflavus (strain DSM 45089 / DQS3-9A1)
44 reactions and 103 genes.
The model assigns no subsystems; reactions are grouped by the KEGG pathway of their KEGG reaction, so a group may be only a fragment of its pathway. Arrows are two-way because the pipeline did not curate directions.

reaction | equation | compartment | EC | gene rule | PMID
D-fructose-1,6-bisphosphate D-glyceraldehyde-3-phosphate-lyase (glycerone-phosphate-forming) | D-fructofuranose 1,6-bisphosphate(4-) <-> D-glyceraldehyde 3-phosphate + glycerone phosphate | intracellular | 4.1.2.13 | AS9A_4059 or MetaCyc_GH9R_4097_MONOMER | -
D-glyceraldehyde-3-phosphate:NAD+ oxidoreductase (phosphorylating) | H(+) + NADH(2-) + 3-phosphonato-D-glyceroyl phosphate(4-) <-> D-glyceraldehyde 3-phosphate + NAD(+) + phosphate | intracellular | 1.2.1.12, 1.2.1.13, 1.2.1.59 | AS9A_1888 or AS9A_2472 | -
D-glyceraldehyde-3-phosphate aldose-ketose-isomerase | glycerone phosphate <-> D-glyceraldehyde 3-phosphate | intracellular | 5.3.1.1 | AS9A_1890 or MetaCyc_GH9R_1922_MONOMER | -
D-glyceraldehyde-3-phosphate:NADP+ oxidoreductase (phosphorylating) | H(+) + 3-phosphonato-D-glyceroyl phosphate(4-) + NADPH <-> NADP(+) + D-glyceraldehyde 3-phosphate + phosphate | intracellular | 1.2.1.13, 1.2.1.59 | AS9A_1888 or AS9A_2472 or MetaCyc_GH9R_1920_MONOMER or MetaCyc_GH9R_2504_MONOMER | -
D-glyceraldehyde 3-phosphate:NADP+ oxidoreductase | H2O + NADP(+) + D-glyceraldehyde 3-phosphate <-> 2 H(+) + 3-phospho-D-glycerate + NADPH | intracellular | 1.2.1.9 | MetaCyc_GH9R_1920_MONOMER or MetaCyc_GH9R_2504_MONOMER | -
2-Phospho-D-glycerate 2,3-phosphomutase | 3-phospho-D-glycerate <-> 2-phospho-D-glycerate | intracellular | 5.4.2.1, 5.4.2.4 | AS9A_0085 or AS9A_0627 or AS9A_1140 or AS9A_1244 or AS9A_2884 or MetaCyc_GH9R_88_MONOMER or MetaCyc_GH9R_267_MONOMER or MetaCyc_GH9R_369_MONOMER or MetaCyc_GH9R_640_MONOMER or MetaCyc_GH9R_1162_MONOMER or MetaCyc_GH9R_1269_MONOMER or MetaCyc_GH9R_1990_MONOMER | -
2-phospho-D-glycerate hydro-lyase (phosphoenolpyruvate-forming) | H2O + phosphoenolpyruvate <-> 2-phospho-D-glycerate | intracellular | 4.2.1.11 | AS9A_3474 or MetaCyc_GH9R_3510_MONOMER | -
ATP:3-phospho-D-glycerate 1-phosphotransferase | 3-phosphonato-D-glyceroyl phosphate(4-) + ADP <-> 3-phospho-D-glycerate + ATP | intracellular | 2.7.2.3 | AS9A_1889 or MetaCyc_GH9R_1921_MONOMER | -
Acetaldehyde:NADP+ oxidoreductase | H2O + NADP(+) + acetaldehyde <-> 2 H(+) + acetate + NADPH | intracellular | 1.2.1.3, 1.2.1.4, 1.2.1.5 | AS9A_2020 or AS9A_2267 or AS9A_2741 or AS9A_4238 or MetaCyc_GH9R_175_MONOMER or MetaCyc_GH9R_1036_MONOMER | -
Acetaldehyde:NAD+ oxidoreductase | H2O + acetaldehyde + NAD(+) <-> 2 H(+) + NADH(2-) + acetate | intracellular | 1.17.1.4, 1.2.1.18, 1.2.1.19, 1.2.1.21, 1.2.1.22, 1.2.1.24, 1.2.1.28, 1.2.1.3, 1.2.1.31, 1.2.1.32, 1.2.1.36, 1.2.1.39, 1.2.1.41, 1.2.1.46, 1.2.1.47, 1.2.1.48, 1.2.1.5, 1.2.1.69, 1.2.1.8, 1.5.1.12 | AS9A_2020 or AS9A_2267 or AS9A_2741 or AS9A_4238 or MetaCyc_GH9R_175_MONOMER or MetaCyc_GH9R_730_MONOMER or MetaCyc_GH9R_1010_MONOMER or MetaCyc_GH9R_1036_MONOMER or MetaCyc_GH9R_1440_MONOMER or MetaCyc_GH9R_2258_MONOMER or MetaCyc_GH9R_2299_MONOMER or MetaCyc_GH9R_2502_MONOMER or MetaCyc_GH9R_2545_MONOMER or MetaCyc_GH9R_2734_MONOMER or MetaCyc_GH9R_2750_MONOMER or MetaCyc_GH9R_2773_MONOMER or MetaCyc_GH9R_3039_MONOMER | -
Acetate:CoA ligase (AMP-forming) | diphosphate(3-) + AMP + acetyl-CoA(4-) <-> CoA + acetate + ATP | intracellular | 6.2.1.1 | AS9A_0275 or AS9A_3036 or MetaCyc_GH9R_283_MONOMER or MetaCyc_GH9R_3068_MONOMER | -
Acetate:CoA ligase (ADP-forming) | CoA + acetate + ATP <-> acetyl-CoA(4-) + ADP + phosphate | intracellular | 6.2.1.13 | AS9A_0275 or AS9A_3036 | -
acetyl-CoA:enzyme N6-(dihydrolipoyl)lysine S-acetyltransferase | dihydrolipoylprotein + acetyl-CoA(4-) <-> CoA + [Dihydrolipoyllysine-residue acetyltransferase] S-acetyldihydrolipoyllysine | intracellular | 2.3.1.12 | AS9A_4230 or AS9A_0593 or AS9A_1227 or AS9A_2433 or AS9A_3848 or AS9A_4223 or AS9A_4228 or AS9A_4229 | -
R03270 | H(+) + [Dihydrolipoyllysine-residue acetyltransferase] S-acetyldihydrolipoyllysine + Thiamine diphosphate <-> 2-Hydroxyethyl-ThPP + Enzyme N6-(lipoyl)lysine | intracellular | 1.2.4.1 | AS9A_1227 or AS9A_4228 or AS9A_4229 or AS9A_0593 or AS9A_2433 or AS9A_3848 or AS9A_4223 or AS9A_4230 | -
pyruvate:thiamin diphosphate acetaldehydetransferase (decarboxylating) | H(+) + H(+) + pyruvate + Thiamine diphosphate <-> CO(2) + 2-Hydroxyethyl-ThPP | intracellular | 1.2.4.1, 2.2.1.6, 4.1.1.1 | AS9A_1227 or AS9A_4228 or AS9A_4229 or AS9A_3195 or AS9A_3196 or AS9A_0593 or AS9A_2433 or AS9A_3848 or AS9A_4223 or AS9A_4230 or MetaCyc_GH9R_1251_MONOMER or MetaCyc_GH9R_4267_MONOMER | -
GTP:oxaloacetate carboxy-lyase (adding GTP;phosphoenolpyruvate-forming) | H(+) + oxaloacetate + GTP <-> CO(2) + GDP(2-) + phosphoenolpyruvate | intracellular | 4.1.1.32 | AS9A_4130 or AS9A_2547 or MetaCyc_GH9R_2579_MONOMER or MetaCyc_GH9R_4169_MONOMER | -
ITP:oxaloacetate carboxy-lyase (adding ITP; phosphoenolpyruvate-forming) | H(+) + CO(2) + phosphoenolpyruvate + IDP <-> ITP(3-) + oxaloacetate | intracellular | 4.1.1.32, 4.1.1.49 | AS9A_4130 or AS9A_2547 | -
ATP:oxaloacetate carboxy-lyase (transphosphorylating;phosphoenolpyruvate-forming) | CO(2) + ADP + phosphoenolpyruvate <-> ATP + oxaloacetate | intracellular | 4.1.1.49 | AS9A_2547 or AS9A_4130 or MetaCyc_GH9R_2579_MONOMER or MetaCyc_GH9R_4169_MONOMER | -
pyruvate:ferredoxin 2-oxidoreductase (CoA-acetylating) | H(+) + CO(2) + reduced ferredoxin + acetyl-CoA(4-) <-> CoA + oxidized ferredoxin + pyruvate | intracellular | 1.2.7.-, 1.2.7.1 | AS9A_0593 or AS9A_1227 or AS9A_2433 or AS9A_3848 or AS9A_4223 or AS9A_4228 or AS9A_4229 or AS9A_4230 | -
(S)-Lactate:NAD+ oxidoreductase | H(+) + NADH(2-) + pyruvate <-> (S)-lactate + NAD(+) | intracellular | 1.1.1.27 | AS9A_4522 or AS9A_4329 or AS9A_4369 or MetaCyc_GH9R_4368_MONOMER or MetaCyc_GH9R_4561_MONOMER | -
ethanol:NAD+ oxidoreductase | H(+) + NADH(2-) + acetaldehyde <-> ethanol + NAD(+) | intracellular | 1.1.1.1, 1.1.1.6, 1.1.1.71, 1.1.1.78 | AS9A_0011 or AS9A_2114 or AS9A_2153 or AS9A_3652 or MetaCyc_GH9R_13_MONOMER or MetaCyc_GH9R_2147_MONOMER or MetaCyc_GH9R_2186_MONOMER or MetaCyc_GH9R_2205_MONOMER or MetaCyc_GH9R_3364_MONOMER or MetaCyc_GH9R_4347_MONOMER or MetaCyc_GH9R_4364_MONOMER or MetaCyc_GH9R_4510_MONOMER | -
Ethanol:NADP+ oxidoreductase | H(+) + NADPH + acetaldehyde <-> ethanol + NADP(+) | intracellular | 1.1.1.1, 1.1.1.184, 1.1.1.191, 1.1.1.2, 1.1.1.21, 1.1.1.215, 1.1.1.263, 1.1.1.265, 1.1.1.283, 1.1.1.71, 1.1.1.72, 1.1.1.79, 1.1.1.91 | AS9A_0011 or AS9A_2114 or AS9A_2153 or AS9A_3652 | -
ethanol:cytochrome c oxidoreductase | 2 H(+) + 2 ferrocytochrome c + acetaldehyde <-> 2 ferricytochrome c + ethanol | intracellular | 1.1.2.8 | AS9A_0011 or AS9A_2114 or AS9A_2153 or AS9A_3652 | -
ethanol:cytochrome c oxidoreductase | 2 H(+) + 2 a reduced cytochrome cL + acetaldehyde <-> ethanol + 2 Cytochrome cL | intracellular | 1.1.2.7 | AS9A_0011 or AS9A_2114 or AS9A_2153 or AS9A_3652 | -
enzyme N6-(dihydrolipoyl)lysine:NAD+ oxidoreductase | H(+) + NADH(2-) + Enzyme N6-(lipoyl)lysine <-> dihydrolipoylprotein + NAD(+) | intracellular | 1.8.1.4 | AS9A_0593 or AS9A_2433 or AS9A_3848 or AS9A_4223 or AS9A_1023 or AS9A_1024 or AS9A_1262 or AS9A_2449 or AS9A_1227 or AS9A_4228 or AS9A_4229 or AS9A_4230 | -
ATP:pyruvate 2-O-phosphotransferase | pyruvate + ATP <-> H(+) + ADP + phosphoenolpyruvate | intracellular | 2.7.1.40 | AS9A_1462 or AS9A_1121 or AS9A_2118 or MetaCyc_GH9R_1487_MONOMER | -
ATP:D-fructose-6-phosphate 1-phosphotransferase | H(+) + D-fructofuranose 1,6-bisphosphate(4-) + ADP <-> ATP + beta-D-fructofuranose 6-phosphate(2-) | intracellular | 2.7.1.11 | AS9A_2575 or AS9A_3202 or AS9A_3403 or MetaCyc_GH9R_2607_MONOMER or MetaCyc_GH9R_3235_MONOMER | -
D-Fructose-1,6-bisphosphate 1-phosphohydrolase | H2O + D-fructofuranose 1,6-bisphosphate(4-) <-> beta-D-fructofuranose 6-phosphate(2-) + phosphate | intracellular | 3.1.3.11 | AS9A_3403 or AS9A_2575 or AS9A_3202 or MetaCyc_GH9R_3438_MONOMER | -
alpha-D-Glucose 6-phosphate ketol-isomerase | beta-D-fructofuranose 6-phosphate(2-) <-> alpha-D-glucose 6-phosphate(2-) | intracellular | 5.3.1.9 | AS9A_3588 or MetaCyc_GH9R_3624_MONOMER | -
Protein-N(pai)-phosphohistidine:sugar N(pai)-phosphotransferase | 2 H(+) + alpha-D-glucose 6-phosphate(2-) + Protein histidine <-> D-glucopyranose + Protein N(pi)-phospho-L-histidine | intracellular | 2.7.1.69 | AS9A_3455 | -
Protein-N(pai)-phosphohistidine:sugar N(pai)-phosphotransferase | 2 H(+) + arbutin 6-phosphate + Protein histidine <-> hydroquinone O-beta-D-glucopyranoside + Protein N(pi)-phospho-L-histidine | intracellular | 2.7.1.69 | AS9A_3455 | -
Protein-N(pai)-phosphohistidine:sugar N(pai)-phosphotransferase | 2 H(+) + salicin-6-phosphate + Protein histidine <-> salicin + Protein N(pi)-phospho-L-histidine | intracellular | 2.7.1.69 | AS9A_3455 | -
alpha-D-Glucose 1-phosphate 1,6-phosphomutase | alpha-D-glucose 6-phosphate(2-) <-> alpha-D-glucose 1-phosphate(2-) | intracellular | 5.4.2.10, 5.4.2.2, 5.4.2.5, 5.4.2.6, 5.4.2.8 | AS9A_1339 or MetaCyc_GH9R_1364_MONOMER or MetaCyc_GH9R_3902_MONOMER | -
alpha-D-Glucose 6-phosphate ketol-isomerase | alpha-D-glucose 6-phosphate(2-) <-> beta-D-glucose 6-phosphate(2-) | intracellular | 5.1.3.15, 5.3.1.9 | AS9A_3588 | -
D-glucose-6-phosphate aldose-ketose-isomerase | beta-D-fructofuranose 6-phosphate(2-) <-> beta-D-glucose 6-phosphate(2-) | intracellular | 5.3.1.9 | AS9A_3588 or MetaCyc_GH9R_3624_MONOMER | -
ATP:beta-D-glucose 6-phosphotransferase | H(+) + beta-D-glucose 6-phosphate(2-) + ADP <-> beta-D-glucose + ATP | intracellular | 2.7.1.1, 2.7.1.2 | AS9A_1297 or AS9A_3690 or AS9A_1765 or MetaCyc_GH9R_1322_MONOMER or MetaCyc_GH9R_3728_MONOMER | -
Polyphosphate:D-glucose 6-phosphotransferase | beta-D-glucose + an oligophosphate <-> an oligophosphate + beta-D-glucose 6-phosphate(2-) | intracellular | 2.7.1.63 | AS9A_1765 or AS9A_1297 or AS9A_3690 | -
Polyphosphate:D-glucose 6-phosphotransferase | an oligophosphate + alpha-D-glucose <-> an oligophosphate + alpha-D-glucose 6-phosphate(2-) | intracellular | 2.7.1.63 | AS9A_1765 or AS9A_1297 or AS9A_3690 | -
ATP:alpha-D-glucose 6-phosphotransferase | H(+) + alpha-D-glucose 6-phosphate(2-) + ADP <-> ATP + alpha-D-glucose | intracellular | 2.7.1.1, 2.7.1.2 | AS9A_1297 or AS9A_3690 or AS9A_1765 | -
alpha-D-Glucose 6-phosphate phosphohydrolase | H2O + alpha-D-glucose 6-phosphate(2-) <-> phosphate + alpha-D-glucose | intracellular | 3.1.3.9 | AS9A_1297 or AS9A_1765 or AS9A_3690 | -
ADP:D-glucose 6-phosphotransferase | H(+) + AMP + alpha-D-glucose 6-phosphate(2-) <-> ADP + alpha-D-glucose | intracellular | 2.7.1.147 | AS9A_1297 or AS9A_1765 or AS9A_3690 | -
D-glucose 1-epimerase | beta-D-glucose <-> alpha-D-glucose | intracellular | 5.1.3.3 | - | -
ADP:D-glucose 6-phosphotransferase | H(+) + AMP + beta-D-glucose 6-phosphate(2-) <-> beta-D-glucose + ADP | intracellular | 2.7.1.147 | AS9A_1297 or AS9A_1765 or AS9A_3690 | -
ADP:D-fructose-6-phosphate 1-phosphotransferase | H(+) + AMP + D-fructofuranose 1,6-bisphosphate(4-) <-> ADP + beta-D-fructofuranose 6-phosphate(2-) | intracellular | 2.7.1.146 | AS9A_2575 or AS9A_3202 or AS9A_3403 | -